One subsystem of Lactobacillus plantarum strain P14 (Tjmoutinho/Lactobacillus), a genome-scale metabolic model of Lactiplantibacillus plantarum: 11 reactions and 7 genes.
The model file names no subsystems; reactions are grouped by the subsystem or pathway that their identifiers have in BiGG, VMH, KEGG or MetaCyc, so a group may be only a fragment of its pathway.

1. 5-methyltetrahydrofolate:NADP+ oxidoreductase, EC 1.5.1.20
   NADP + 5-Methyltetrahydrofolate ⇌ NADPH + H+ + 5-10-Methylenetetrahydrofolate  (cytosol)
   Genes: 1590_._351_._peg_._114

2. 5,10-methylenetetrahydrofolate:NADP+ oxidoreductase, EC 1.5.1.5
   NADP + 5-10-Methylenetetrahydrofolate ⇌ NADPH + 5-10-Methenyltetrahydrofolate  (cytosol)
   Genes: 1590_._351_._peg_._279 and 1590_._351_._peg_._279

3. 5,10-Methenyltetrahydrofolate 5-hydrolase(decyclizing), EC 3.5.4.9
   H2O + 5-10-Methenyltetrahydrofolate ⇌ H+ + 10-Formyltetrahydrofolate  (cytosol)
   Genes: 1590_._351_._peg_._440 or (1590_._351_._peg_._279 and 1590_._351_._peg_._279)

4. Formate:tetrahydrofolate ligase (ADP-forming), EC 6.3.4.3
   ATP + Formate + Tetrahydrofolate ⇌ ADP + Phosphate + 10-Formyltetrahydrofolate  (cytosol)
   Genes: 1590_._351_._peg_._440

5. rxn03005, EC 2.1.2.2
   2 H+ + Tetrahydrofolate + N-Formyl-GAR ⇌ H2O + 5-10-Methenyltetrahydrofolate + GAR  (cytosol)
   Genes: 1590_._351_._peg_._2245

6. S-Aminomethyldihydrolipoylprotein:(6S)-tetrahydrofolate aminomethyltransferase (ammonia-forming), EC 2.1.2.10
   H2O + 5-10-Methenyltetrahydrofolate ⇌ H+ + 5-Formyltetrahydrofolate  (cytosol)
   Genes: 1590_._351_._peg_._2245

7. 5-Formyltetrahydrofolate:L-glutamate N-formiminotransferase, EC 2.1.2.5
   L-Glutamate + 5-Formyltetrahydrofolate ⇌ H+ + Tetrahydrofolate + N-Formyl-L-glutamate  (cytosol)
   Genes: 1590_._351_._peg_._295

8. 5,6,7,8-Tetrahydrofolate:NADP+ oxidoreductase, EC 1.5.1.3
   NADP + Tetrahydrofolate ⇌ NADPH + H+ + Dihydrofolate  (cytosol)
   Genes: 1590_._351_._peg_._518

9. Dihydrofolate:NADP+ oxidoreductase, EC 1.5.1.3
   NADP + Dihydrofolate ⇌ NADPH + H+ + Folate  (cytosol)
   Genes: 1590_._351_._peg_._518

10. 5-Formyltetrahydrofolate cyclo-ligase (ADP-forming), EC 6.3.3.2
   ATP + 5-Formyltetrahydrofolate → ADP + Phosphate + 5-10-Methenyltetrahydrofolate  (cytosol)
   Genes: 1590_._351_._peg_._252

11. 5-methyltetrahydrofolate:NAD+ oxidoreductase, EC 1.5.1.20
   NAD + 5-Methyltetrahydrofolate ⇌ NADH + H+ + 5-10-Methylenetetrahydrofolate  (cytosol)
   Genes: 1590_._351_._peg_._114

Genes: 1590_._351_._peg_._114, 1590_._351_._peg_._279, 1590_._351_._peg_._295, 1590_._351_._peg_._440, 1590_._351_._peg_._252, 1590_._351_._peg_._2245, 1590_._351_._peg_._518

Subsystem: One carbon pool by folate